Generated by homology with MetaCyc database (JunGeng/Microbiota-D3), a genome-scale metabolic model of Haemophilus haemolyticus: subsystems with one or two reactions (part 2 of 4)

D-galactose detoxification
1. galactokinase, EC 2.7.1.6
   alpha-D-galactopyranose + ATP <=> ADP + alpha-D-galactose 1-phosphate + H+  (system)
   Genes: WP_005645973.1
2. UDP-glucose 4-epimerase;UDP-galactose 4-epimerase;UDP-D-glucose/UDP-D-galactose 4-epimerase;UDP-glucose-4-epimerase, EC 5.1.3.2
   UDP-alpha-D-glucose <=> UDP-alpha-D-galactose  (system)
   Genes: WP_005645769.1

TCA cycle IV (2-oxoglutarate decarboxylase)
1. fumarase;fumarate hydratase;fumarase C;fumarase A;fumarase B, EC 4.2.1.2
   (S)-malate <=> fumarate + H2O  (system)
   Genes: WP_005645450.1
2. malate dehydrogenase;malate dehydrogenase (NAD-linked);malate dehydrogenase (NAD), EC 1.1.1.37
   (S)-malate + NAD+ <=> NADH + oxaloacetate + H+  (system)
   Genes: WP_005646648.1

TCA cycle VII (acetate-producers)
1. fumarase;fumarate hydratase;fumarase C;fumarase A;fumarase B, EC 4.2.1.2
   (S)-malate <=> fumarate + H2O  (system)
   Genes: WP_005645450.1
2. 2-ketoglutarate dehydrogenase;dihydrolipoamide dehydrogenase;2-oxoglutarate dehydrogenase
   2-oxoglutarate + CoA + NAD+ => CO2 + NADH + succinyl-CoA  (system)
   Genes: WP_005644803.1 or WP_005644912.1 or WP_005646505.1

TCA cycle VIII (helicobacter)
1. fumarase;fumarate hydratase;fumarase C;fumarase A;fumarase B, EC 4.2.1.2
   (S)-malate <=> fumarate + H2O  (system)
   Genes: WP_005645450.1
2. fumarate reductase, EC 1.3.5.4
   fumarate + MQH2 <=> Menaquinones + succinate  (system)
   Genes: WP_005645925.1 or WP_005645965.1 or WP_005645977.1 or WP_005646000.1

D-serine degradation
1. 2-iminopropanoate deaminase, EC 3.5.99.10
   2-iminopropanoate + H2O => ammonium + pyruvate  (system)
   Genes: WP_005644002.1

L-cysteine degradation II
1. 2-iminopropanoate deaminase, EC 3.5.99.10
   2-iminopropanoate + H2O => ammonium + pyruvate  (system)
   Genes: WP_005644002.1

L-serine degradation
1. 2-iminopropanoate deaminase, EC 3.5.99.10
   2-iminopropanoate + H2O => ammonium + pyruvate  (system)
   Genes: WP_005644002.1

L-tryptophan degradation II (via pyruvate)
1. 2-iminopropanoate deaminase, EC 3.5.99.10
   2-iminopropanoate + H2O => ammonium + pyruvate  (system)
   Genes: WP_005644002.1

felinine and 3-methyl-3-sulfanylbutan-1-ol biosynthesis
1. 2-iminopropanoate deaminase, EC 3.5.99.10
   2-iminopropanoate + H2O => ammonium + pyruvate  (system)
   Genes: WP_005644002.1

glutathione-mediated detoxification I
1. 2-iminopropanoate deaminase, EC 3.5.99.10
   2-iminopropanoate + H2O => ammonium + pyruvate  (system)
   Genes: WP_005644002.1

L-cysteine biosynthesis III (from L-homocysteine)
1. 2-iminobutanoate deaminase, EC 3.5.99.10
   2-iminobutanoate + H+ + H2O => 2-oxobutanoate + ammonium  (system)
   Genes: WP_005644002.1

L-methionine degradation II
1. 2-iminobutanoate deaminase, EC 3.5.99.10
   2-iminobutanoate + H+ + H2O => 2-oxobutanoate + ammonium  (system)
   Genes: WP_005644002.1

hypoglycin biosynthesis
1. 2-iminobutanoate deaminase, EC 3.5.99.10
   2-iminobutanoate + H+ + H2O => 2-oxobutanoate + ammonium  (system)
   Genes: WP_005644002.1

Lipid A-core biosynthesis (E. coli K-12)
1. ADP-heptose:Kdo2-lipid A heptosyltransferase
   ADP-L-glycero-beta-D-manno-heptose + alpha-D-Kdo-(2rarr4)-alpha-D-Kdo-(2rarr6)-lipid A => ADP + heptosyl-Kdo2-lipid A + H+  (system)
   Genes: WP_032826471.1
2. ADP-heptosemdashLPS heptosyltransferase
   ADP-L-glycero-beta-D-manno-heptose + heptosyl-Kdo2-lipid A => ADP + (heptosyl)2-Kdo2-lipid A + H+  (system)
   Genes: WP_005644357.1

methyl phomopsenoate biosynthesis
1. farnesyl diphosphate synthase;omega,E,E-farnesyl diphosphate synthase;farnesyl pyrophosphate synthase, EC 2.5.1.10
   isopentenyl diphosphate + geranyl diphosphate => (2E,6E)-farnesyl diphosphate + diphosphate  (system)
   Genes: WP_005644953.1

GDP-D-glycero-alpha-D-manno-heptose biosynthesis
1. D-sedoheptulose 7-phosphate isomerase, EC 5.3.1.28
   Sedoheptulose7-phosphate => D-glycero-D-manno-heptose 7-phosphate  (system)
   Genes: WP_005646457.1

putrescine degradation II
1. gamma-glutamylputrescine oxidase
   gamma-glutamyl-L-putrescine + oxygen + H2O => ammonium + 4-(gamma-L-glutamylamino)butanal + hydrogen peroxide  (system)
   Genes: WP_005644511.1

flavin biosynthesis IV (mammalian)
1. riboflavin kinase, EC 2.7.1.26
   ATP + riboflavin => ADP + FMN + H+  (system)
   Genes: WP_075564378.1
2. FAD synthetase;FMN adenylyltransferase, EC 2.7.7.2
   ATP + FMN + H+ => FAD + diphosphate  (system)
   Genes: WP_075564378.1

methanol oxidation to carbon dioxide
1. formate dehydrogenase, EC 1.17.99.7
   an oxidized electron carrier + formate + H+ => CO2 + A(H2)  (system)
   Genes: WP_080565539.1

L-alanine biosynthesis III
1. cysteine desulfurase;L-cysteine:[protein cysteine] sulfurtransferase
   L-cysteine + -Cys- => L-alanine + C15812  (system)
   Genes: WP_005645193.1

tRNA-uridine 2-thiolation (cytoplasmic)
1. cysteine desulfurase;L-cysteine:[protein cysteine] sulfurtransferase
   L-cysteine + -Cys- => L-alanine + C15812  (system)
   Genes: WP_005645193.1

tRNA-uridine 2-thiolation (mammalian mitochondria)
1. cysteine desulfurase;L-cysteine:[protein cysteine] sulfurtransferase
   L-cysteine + -Cys- => L-alanine + C15812  (system)
   Genes: WP_005645193.1

tRNA-uridine 2-thiolation (thermophilic bacteria)
1. cysteine desulfurase;L-cysteine:[protein cysteine] sulfurtransferase
   L-cysteine + -Cys- => L-alanine + C15812  (system)
   Genes: WP_005645193.1

thiazole biosynthesis II (aerobic bacteria)
1. cysteine desulfurase;L-cysteine:[protein cysteine] sulfurtransferase
   L-cysteine + -Cys- => L-alanine + C15812  (system)
   Genes: WP_005645193.1
2. 1-deoxy-D-xylulose-5-phosphate synthase;1-deoxy-D-xylulose 5-phosphate synthase;1-deoxyxylulose-5-phosphate synthase, EC 2.2.1.7
   D-glyceraldehyde 3-phosphate + H+ + pyruvate => CO2 + 1-deoxy-D-xylulose 5-phosphate  (system)
   Genes: WP_032826495.1

pyrimidine deoxyribonucleotides dephosphorylation
1. dUTP diphosphatase;dUTP pyrophosphohydrolase;deoxyuridine 5'-triphosphate nucleotidohydrolase;deoxyuridine triphosphatase, EC 3.6.1.23, 3.6.1.9
   dUTP + H2O => dUMP + diphosphate + H+  (system)
   Genes: WP_005645940.1

dTDP-3-acetamido-3,6-dideoxy-alpha-D-glucose biosynthesis
1. dTDP-glucose 4,6-dehydratase;dTDP-D-glucose 4,6-dehydratase;dTDP-glucose-4,6-dehydratase, EC 4.2.1.46
   dTDP-alpha-D-glucose => dTDP-4-dehydro-6-deoxy-alpha-D-glucopyranose + H2O  (system)
   Genes: WP_005645663.1

dTDP-3-acetamido-alpha-D-fucose biosynthesis
1. dTDP-glucose 4,6-dehydratase;dTDP-D-glucose 4,6-dehydratase;dTDP-glucose-4,6-dehydratase, EC 4.2.1.46
   dTDP-alpha-D-glucose => dTDP-4-dehydro-6-deoxy-alpha-D-glucopyranose + H2O  (system)
   Genes: WP_005645663.1

dTDP-4-O-demethyl-beta-L-noviose biosynthesis
1. dTDP-glucose 4,6-dehydratase;dTDP-D-glucose 4,6-dehydratase;dTDP-glucose-4,6-dehydratase, EC 4.2.1.46
   dTDP-alpha-D-glucose => dTDP-4-dehydro-6-deoxy-alpha-D-glucopyranose + H2O  (system)
   Genes: WP_005645663.1

dTDP-6-deoxy-alpha-D-allose biosynthesis
1. dTDP-glucose 4,6-dehydratase;dTDP-D-glucose 4,6-dehydratase;dTDP-glucose-4,6-dehydratase, EC 4.2.1.46
   dTDP-alpha-D-glucose => dTDP-4-dehydro-6-deoxy-alpha-D-glucopyranose + H2O  (system)
   Genes: WP_005645663.1

dTDP-D-beta-fucofuranose biosynthesis
1. dTDP-glucose 4,6-dehydratase;dTDP-D-glucose 4,6-dehydratase;dTDP-glucose-4,6-dehydratase, EC 4.2.1.46
   dTDP-alpha-D-glucose => dTDP-4-dehydro-6-deoxy-alpha-D-glucopyranose + H2O  (system)
   Genes: WP_005645663.1
2. dTDP-fucopyranose mutase, EC 5.4.99.59
   dTDP-alpha-D-fucopyranose <=> dTDP-D-beta-fucofuranose  (system)
   Genes: WP_005645812.1
   Evidence: PMID 19019146

dTDP-D-desosamine biosynthesis
1. dTDP-glucose 4,6-dehydratase;dTDP-D-glucose 4,6-dehydratase;dTDP-glucose-4,6-dehydratase, EC 4.2.1.46
   dTDP-alpha-D-glucose => dTDP-4-dehydro-6-deoxy-alpha-D-glucopyranose + H2O  (system)
   Genes: WP_005645663.1

dTDP-D-forosamine biosynthesis
1. dTDP-glucose 4,6-dehydratase;dTDP-D-glucose 4,6-dehydratase;dTDP-glucose-4,6-dehydratase, EC 4.2.1.46
   dTDP-alpha-D-glucose => dTDP-4-dehydro-6-deoxy-alpha-D-glucopyranose + H2O  (system)
   Genes: WP_005645663.1

dTDP-D-olivose, dTDP-D-oliose and dTDP-D-mycarose biosynthesis
1. dTDP-glucose 4,6-dehydratase;dTDP-D-glucose 4,6-dehydratase;dTDP-glucose-4,6-dehydratase, EC 4.2.1.46
   dTDP-alpha-D-glucose => dTDP-4-dehydro-6-deoxy-alpha-D-glucopyranose + H2O  (system)
   Genes: WP_005645663.1

dTDP-D-ravidosamine and dTDP-4-acetyl-D-ravidosamine biosynthesis
1. dTDP-glucose 4,6-dehydratase;dTDP-D-glucose 4,6-dehydratase;dTDP-glucose-4,6-dehydratase, EC 4.2.1.46
   dTDP-alpha-D-glucose => dTDP-4-dehydro-6-deoxy-alpha-D-glucopyranose + H2O  (system)
   Genes: WP_005645663.1

dTDP-L-daunosamine biosynthesis
1. dTDP-glucose 4,6-dehydratase;dTDP-D-glucose 4,6-dehydratase;dTDP-glucose-4,6-dehydratase, EC 4.2.1.46
   dTDP-alpha-D-glucose => dTDP-4-dehydro-6-deoxy-alpha-D-glucopyranose + H2O  (system)
   Genes: WP_005645663.1

dTDP-L-megosamine biosynthesis
1. dTDP-glucose 4,6-dehydratase;dTDP-D-glucose 4,6-dehydratase;dTDP-glucose-4,6-dehydratase, EC 4.2.1.46
   dTDP-alpha-D-glucose => dTDP-4-dehydro-6-deoxy-alpha-D-glucopyranose + H2O  (system)
   Genes: WP_005645663.1

dTDP-L-mycarose biosynthesis
1. dTDP-glucose 4,6-dehydratase;dTDP-D-glucose 4,6-dehydratase;dTDP-glucose-4,6-dehydratase, EC 4.2.1.46
   dTDP-alpha-D-glucose => dTDP-4-dehydro-6-deoxy-alpha-D-glucopyranose + H2O  (system)
   Genes: WP_005645663.1

dTDP-L-olivose biosynthesis
1. dTDP-glucose 4,6-dehydratase;dTDP-D-glucose 4,6-dehydratase;dTDP-glucose-4,6-dehydratase, EC 4.2.1.46
   dTDP-alpha-D-glucose => dTDP-4-dehydro-6-deoxy-alpha-D-glucopyranose + H2O  (system)
   Genes: WP_005645663.1

dTDP-L-rhamnose biosynthesis
1. dTDP-glucose 4,6-dehydratase;dTDP-D-glucose 4,6-dehydratase;dTDP-glucose-4,6-dehydratase, EC 4.2.1.46
   dTDP-alpha-D-glucose => dTDP-4-dehydro-6-deoxy-alpha-D-glucopyranose + H2O  (system)
   Genes: WP_005645663.1

dTDP-N-acetylthomosamine biosynthesis
1. dTDP-glucose 4,6-dehydratase;dTDP-D-glucose 4,6-dehydratase;dTDP-glucose-4,6-dehydratase, EC 4.2.1.46
   dTDP-alpha-D-glucose => dTDP-4-dehydro-6-deoxy-alpha-D-glucopyranose + H2O  (system)
   Genes: WP_005645663.1

dTDP-N-acetylviosamine biosynthesis
1. dTDP-glucose 4,6-dehydratase;dTDP-D-glucose 4,6-dehydratase;dTDP-glucose-4,6-dehydratase, EC 4.2.1.46
   dTDP-alpha-D-glucose => dTDP-4-dehydro-6-deoxy-alpha-D-glucopyranose + H2O  (system)
   Genes: WP_005645663.1

dTDP-alpha-D-mycaminose biosynthesis
1. dTDP-glucose 4,6-dehydratase;dTDP-D-glucose 4,6-dehydratase;dTDP-glucose-4,6-dehydratase, EC 4.2.1.46
   dTDP-alpha-D-glucose => dTDP-4-dehydro-6-deoxy-alpha-D-glucopyranose + H2O  (system)
   Genes: WP_005645663.1

dTDP-beta-L-4-epi-vancosamine biosynthesis
1. dTDP-glucose 4,6-dehydratase;dTDP-D-glucose 4,6-dehydratase;dTDP-glucose-4,6-dehydratase, EC 4.2.1.46
   dTDP-alpha-D-glucose => dTDP-4-dehydro-6-deoxy-alpha-D-glucopyranose + H2O  (system)
   Genes: WP_005645663.1

dTDP-beta-L-digitoxose biosynthesis
1. dTDP-glucose 4,6-dehydratase;dTDP-D-glucose 4,6-dehydratase;dTDP-glucose-4,6-dehydratase, EC 4.2.1.46
   dTDP-alpha-D-glucose => dTDP-4-dehydro-6-deoxy-alpha-D-glucopyranose + H2O  (system)
   Genes: WP_005645663.1

guanylyl molybdenum cofactor biosynthesis
1. molybdenum cofactor guanylyltransferase, EC 2.7.7.77
   MoO2-molybdopterin cofactor + GTP + H+ => guanylyl molybdenum cofactor + diphosphate  (system)
   Genes: WP_005645570.1

DIBOA-glucoside biosynthesis
1. Indole-3-glycerol phosphate lyase;;indoleglycerol phosphate aldolase;indole-3-glycerol phosphate lyase, EC 4.1.2.8
   (1S,2R)-1-C-(indol-3-yl)glycerol 3-phosphate <=> D-glyceraldehyde 3-phosphate + indole  (system)
   Genes: WP_005644961.1

demethylmenaquinol-8 biosynthesis I
1. 1,4-dihydroxy-2-naphthoate octaprenyltransferase, EC 2.5.1.74
   1,4-dihydroxy-2-naphthoate + all-trans-octaprenyl diphosphate + H+ => CO2 + demethylmenaquinol-8 + diphosphate  (system)
   Genes: WP_005643968.1

L-alanine degradation II (to D-lactate)
1. alanine aminotransferase;alanine:2-oxoglutarate aminotransferase;alanine transaminase;glutamatemdashpyruvate aminotransferase;L-alanine:2-oxoglutarate aminotransferase, EC 2.6.1.2
   2-oxoglutarate + L-alanine <=> L-glutamate + pyruvate  (system)
   Genes: DQN30_RS04455
2. D-lactate dehydrogenase, EC 1.1.1.28
   NADH + H+ + pyruvate => (R)-lactate + NAD+  (system)
   Genes: WP_005646086.1

vancomycin resistance I
1. D-lactate dehydrogenase, EC 1.1.1.28
   NADH + H+ + pyruvate => (R)-lactate + NAD+  (system)
   Genes: WP_005646086.1

L-isoleucine biosynthesis II
1. 2,3-dihydroxy-3-methylvalerate hydro-lyase;(R)-2,3-dihydroxy-3-methylpentanoate dehydratase;dihydroxy-acid dehydratase, EC 4.2.1.9
   (R)-2,3-dihydroxy-3-methylpentanoate => (S)-3-methyl-2-oxopentanoate + H2O  (system)
   Genes: WP_005644516.1
2. (S)-2-aceto-2-hydroxybutanoate synthase;acetohydroxybutanoate synthase;pyruvate:2-oxobutanoate acetaldehydetransferase (decarboxylating), EC 2.2.1.6
   2-oxobutanoate + H+ + pyruvate => (S)-2-aceto-2-hydroxybutanoate + CO2  (system)
   Genes: WP_005644330.1 or WP_005645007.1 or WP_005645065.1

L-isoleucine biosynthesis IV
1. 2,3-dihydroxy-3-methylvalerate hydro-lyase;(R)-2,3-dihydroxy-3-methylpentanoate dehydratase;dihydroxy-acid dehydratase, EC 4.2.1.9
   (R)-2,3-dihydroxy-3-methylpentanoate => (S)-3-methyl-2-oxopentanoate + H2O  (system)
   Genes: WP_005644516.1
2. (S)-2-aceto-2-hydroxybutanoate synthase;acetohydroxybutanoate synthase;pyruvate:2-oxobutanoate acetaldehydetransferase (decarboxylating), EC 2.2.1.6
   2-oxobutanoate + H+ + pyruvate => (S)-2-aceto-2-hydroxybutanoate + CO2  (system)
   Genes: WP_005644330.1 or WP_005645007.1 or WP_005645065.1

CMP-N-acetylneuraminate biosynthesis I (eukaryotes)
1. cytidine 5'-monophosphate N-acetylneuraminate synthetase, EC 2.7.7.43
   N-acetyl-beta-neuraminate + CTP => CMP-N-acetyl-beta-neuraminate + diphosphate  (system)
   Genes: WP_005646563.1
2. N-acetylmannosamine kinase, EC 2.7.1.60
   ATP + N-Acetyl-D-mannosamine => ADP + N-acetyl-D-mannosamine 6-phosphate + H+  (system)
   Genes: WP_005646250.1

CMP-N-acetylneuraminate biosynthesis II (bacteria)
1. cytidine 5'-monophosphate N-acetylneuraminate synthetase, EC 2.7.7.43
   N-acetyl-beta-neuraminate + CTP => CMP-N-acetyl-beta-neuraminate + diphosphate  (system)
   Genes: WP_005646563.1

phosphatidate metabolism, as a signaling molecule
1. diacylglycerol kinase, EC 2.7.1.107
   ATP + 1,2-Diacyl-sn-glycerol => ADP + 1-acyl-2-hexadecenoyl-sn-glycero-3-phosphate + H+  (system)
   Genes: WP_005627042.1
2. diacylglycerol pyrophosphate phosphatase;diacylglycerol diphosphate phosphatase, EC 3.1.3.81
   1,2-diacyl-sn-glycerol 3-pyrophosphate(3-) + H2O => 1-acyl-2-hexadecenoyl-sn-glycero-3-phosphate + H+ + phosphate  (system)
   Genes: WP_005646547.1

guanosine deoxyribonucleotides de novo biosynthesis I
1. GDP reductase, EC 1.17.4.1
   GDP + Red-Thioredoxin => dGDP + Ox-Thioredoxin + H2O  (system)
   Genes: WP_005628461.1
2. dGDP kinase, EC 2.7.4.6
   ATP + dGDP => ADP + dGTP  (system)
   Genes: WP_005625977.1 or WP_005645622.1

guanosine deoxyribonucleotides de novo biosynthesis II
1. GDP reductase, EC 1.17.4.1
   GDP + Red-Thioredoxin => dGDP + Ox-Thioredoxin + H2O  (system)
   Genes: WP_005628461.1
2. dGDP kinase, EC 2.7.4.6
   ATP + dGDP => ADP + dGTP  (system)
   Genes: WP_005625977.1 or WP_005645622.1

biotin biosynthesis from 8-amino-7-oxononanoate II
1. dethiobiotin synthetase, EC 6.3.3.3
   ATP + CO2 + 7,8-diaminopelargonate => ADP + dethiobiotin + 3 H+ + phosphate  (system)
   Genes: WP_005644979.1
2. biotin synthase, EC 2.8.1.6
   dethiobiotin + 2 Reduced-2Fe-2S-Ferredoxins + 2 S-Adenosyl-L-methionine + S-sulfanyl-[sulfur acceptor] => biotin + 2 5'-deoxyadenosine + 2 L-methionine + 2 Oxidized-2Fe-2S-Ferredoxins + Unsulfurated-Sulfur-Acceptors  (system)
   Genes: WP_005646734.1

2'-deoxy-alpha-D-ribose 1-phosphate degradation
1. deoxyribose-phosphate aldolase, EC 4.1.2.4
   DEOXY-RIBOSE-5P <=> acetaldehyde + D-glyceraldehyde 3-phosphate  (system)
   Genes: WP_005644576.1

purine deoxyribonucleosides degradation II
1. deoxyinosine phosphorylase, EC 2.4.2.1
   2'-deoxyinosine + phosphate <=> 2-deoxy-alpha-D-ribose 1-phosphate + hypoxanthine  (system)
   Genes: deoD
2. deoxyguanosine phosphorylase, EC 2.4.2.1
   2'-deoxyguanosine + phosphate <=> 2-deoxy-alpha-D-ribose 1-phosphate + guanine  (system)
   Genes: deoD

3-dehydroquinate biosynthesis I
1. 3-deoxy-7-phosphoheptulonate synthase;DAHP synthase, EC 2.5.1.54
   D-erythrose 4-phosphate + phosphoenolpyruvate + H2O <=> 3-deoxy-D-arabino-heptulosonate 7-phosphate + phosphate  (system)
   Genes: WP_005644801.1
2. 3-dehydroquinate synthase, EC 4.2.3.4
   3-deoxy-D-arabino-heptulosonate 7-phosphate => 3-dehydroquinate + phosphate  (system)
   Genes: WP_005645625.1

adenosine deoxyribonucleotides de novo biosynthesis
1. ADP reductase, EC 1.17.4.1
   ADP + Red-Thioredoxin => dADP + Ox-Thioredoxin + H2O  (system)
   Genes: WP_005628461.1
2. dADP kinase, EC 2.7.4.6
   ATP + dADP => ADP + dATP  (system)
   Genes: WP_005645622.1

adenosine deoxyribonucleotides de novo biosynthesis II
1. ADP reductase, EC 1.17.4.1
   ADP + Red-Thioredoxin => dADP + Ox-Thioredoxin + H2O  (system)
   Genes: WP_005628461.1
2. dADP kinase, EC 2.7.4.6
   ATP + dADP => ADP + dATP  (system)
   Genes: WP_005645622.1

N6-L-threonylcarbamoyladenosine37-modified tRNA biosynthesis
1. threonylcarbamoyl-AMP synthase, EC 2.7.7.87
   ATP + hydrogencarbonate + L-threonine <=> (L-threonylcarbamoyl)adenylate + diphosphate + H2O  (system)
   Genes: WP_005644101.1
   Evidence: PMID 23072323
2. N6-L-threonylcarbamoyladenine synthase, EC 2.3.1.234
   (L-threonylcarbamoyl)adenylate + 16S -rRNA adenine => AMP + N6-L-threonylcarbamoyladenine37-tRNAs  (system)
   Genes: WP_005643998.1 or WP_005645884.1 or WP_005646042.1

pyrimidine ribonucleosides degradation
1. cytidine deaminase, EC 3.5.4.5
   cytidine + H+ + H2O => ammonium + uridine  (system)
   Genes: WP_005645491.1
2. uridine phosphorylase, EC 2.4.2.2, 2.4.2.3
   phosphate + uridine <=> alpha-D-ribose-1-phosphate + uracil  (system)
   Genes: WP_005644288.1

pyrimidine ribonucleosides salvage II
1. cytidine deaminase, EC 3.5.4.5
   cytidine + H+ + H2O => ammonium + uridine  (system)
   Genes: WP_005645491.1

pyrimidine deoxyribonucleosides degradation
1. 2'-deoxycytidine deaminase, EC 3.5.4.5
   2'-deoxycytidine + H+ + H2O => ammonium + 2'-deoxyuridine  (system)
   Genes: WP_005645491.1

L-cysteine degradation III
1. cysteine aminotransferase;cysteine transaminase, EC 2.6.1.3
   2-oxoglutarate + L-cysteine <=> 3-mercaptopyruvate + L-glutamate  (system)
   Genes: WP_005645322.1

hydrogen sulfide biosynthesis I
1. cysteine aminotransferase;cysteine transaminase, EC 2.6.1.3
   2-oxoglutarate + L-cysteine <=> 3-mercaptopyruvate + L-glutamate  (system)
   Genes: WP_005645322.1

homocysteine and cysteine interconversion
1. cystathionine gamma-synthase;cystathionine gamma-lyase;O-succinylhomoserine(thiol)-lyase, EC 2.5.1.48
   L-cysteine + O-succinyl-L-homoserine <=> L-cystathionine + H+ + succinate  (system)
   Genes: WP_075564383.1
2. cystathionine beta-lyase;L-cystathionine beta-lyase, EC 4.4.1.13
   L-cystathionine + H2O => ammonium + L-homocysteine + pyruvate  (system)
   Genes: WP_005645130.1

UTP and CTP dephosphorylation I
1. CTP synthetase;CTP synthase, EC 6.3.4.2
   ATP + L-glutamine + UTP + H2O => ADP + CTP + L-glutamate + 2 H+ + phosphate  (system)
   Genes: pyrG

UTP and CTP dephosphorylation II
1. CTP synthetase;CTP synthase, EC 6.3.4.2
   ATP + L-glutamine + UTP + H2O => ADP + CTP + L-glutamate + 2 H+ + phosphate  (system)
   Genes: pyrG

L-phenylalanine biosynthesis II
1. chorismate mutase, EC 5.4.99.5
   chorismate <=> prephenate  (system)
   Genes: WP_005635006.1 or WP_075564418.1

L-tyrosine biosynthesis II
1. chorismate mutase, EC 5.4.99.5
   chorismate <=> prephenate  (system)
   Genes: WP_005635006.1 or WP_075564418.1

L-tyrosine biosynthesis III
1. chorismate mutase, EC 5.4.99.5
   chorismate <=> prephenate  (system)
   Genes: WP_005635006.1 or WP_075564418.1

bacilysin biosynthesis
1. chorismate mutase, EC 5.4.99.5
   chorismate <=> prephenate  (system)
   Genes: WP_005635006.1 or WP_075564418.1

salinosporamide A biosynthesis
1. chorismate mutase, EC 5.4.99.5
   chorismate <=> prephenate  (system)
   Genes: WP_005635006.1 or WP_075564418.1

(R)- and (S)-3-hydroxybutanoate biosynthesis (engineered)
1. (R)-3-hydroxybutanoyl-CoA thioesterase
   (3R)-3-hydroxybutanoyl-CoA + H2O => CoA + (R)-3-hydroxybutanoate + H+  (system)
   Genes: WP_005708204.1
2. (S)-3-hydroxybutanoyl-CoA thioesterase
   (S)-3-hydroxybutanoyl-CoA + H2O => CoA + (S)-3-hydroxybutanoate + H+  (system)
   Genes: WP_005708204.1

CMP phosphorylation
1. CDP kinase, EC 2.7.4.6
   ATP + CDP => ADP + CTP  (system)
   Genes: WP_005625977.1 or WP_005645622.1

CDP-diacylglycerol biosynthesis III
1. 1-acylglycerol-3-phosphate acyltransferase;lysophosphatidate acyltransferase;acyl-[acp]:1-acyl-sn-glycerol-3-phosphate 2-O-acyltransferase;1-acyl-sn-gylcerol-3-phosphate acyl transferase, EC 2.3.1.51
   Acyl-[acyl-carrier protein] + ACYL-SN-GLYCEROL-3P => Acyl carrier protein + 1-acyl-2-hexadecenoyl-sn-glycero-3-phosphate  (system)
   Genes: WP_005639054.1
2. phosphatidate cytidylyltransferase;CTP:phosphatidate cytidyltransferase;CDP-diacylglycerol synthase, EC 2.7.7.41
   CTP + 1-acyl-2-hexadecenoyl-sn-glycero-3-phosphate + H+ => CDP-DAG + diphosphate  (system)
   Genes: WP_005645611.1

methanol oxidation to formaldehyde IV
1. catalase, EC 1.11.1.6, 1.11.1.21
   2 hydrogen peroxide => oxygen + 2 H2O  (system)
   Genes: WP_005644481.1

reactive oxygen species degradation
1. catalase, EC 1.11.1.6, 1.11.1.21
   2 hydrogen peroxide => oxygen + 2 H2O  (system)
   Genes: WP_005644481.1
2. superoxide dismutase, EC 1.15.1.1
   2 H+ + 2 superoxide => hydrogen peroxide + oxygen  (system)
   Genes: WP_005644430.1 or WP_005645593.1

superoxide radicals degradation
1. catalase, EC 1.11.1.6, 1.11.1.21
   2 hydrogen peroxide => oxygen + 2 H2O  (system)
   Genes: WP_005644481.1
2. superoxide dismutase, EC 1.15.1.1
   2 H+ + 2 superoxide => hydrogen peroxide + oxygen  (system)
   Genes: WP_005644430.1 or WP_005645593.1

3-dehydroquinate biosynthesis II (archaea)
1. aspartate kinase;aspartokinase, EC 2.7.2.4
   ATP + L-aspartate => ADP + L-aspartyl-4-phosphate  (system)
   Genes: WP_005644773.1 or WP_005646216.1
2. aspartate semialdehyde dehydrogenase;aspartate-beta-semialdehyde dehydrogenase;aspartate-semialdehyde dehydrogenase, EC 1.2.1.11
   L-aspartate 4-semialdehyde + NADP+ + phosphate <=> L-aspartyl-4-phosphate + NADPH + H+  (system)
   Genes: WP_005644082.1

ectoine biosynthesis
1. aspartate kinase;aspartokinase, EC 2.7.2.4
   ATP + L-aspartate => ADP + L-aspartyl-4-phosphate  (system)
   Genes: WP_005644773.1 or WP_005646216.1
2. aspartate semialdehyde dehydrogenase;aspartate-beta-semialdehyde dehydrogenase;aspartate-semialdehyde dehydrogenase, EC 1.2.1.11
   L-aspartate 4-semialdehyde + NADP+ + phosphate <=> L-aspartyl-4-phosphate + NADPH + H+  (system)
   Genes: WP_005644082.1

grixazone biosynthesis
1. aspartate kinase;aspartokinase, EC 2.7.2.4
   ATP + L-aspartate => ADP + L-aspartyl-4-phosphate  (system)
   Genes: WP_005644773.1 or WP_005646216.1
2. aspartate semialdehyde dehydrogenase;aspartate-beta-semialdehyde dehydrogenase;aspartate-semialdehyde dehydrogenase, EC 1.2.1.11
   L-aspartate 4-semialdehyde + NADP+ + phosphate <=> L-aspartyl-4-phosphate + NADPH + H+  (system)
   Genes: WP_005644082.1

norspermidine biosynthesis
1. aspartate kinase;aspartokinase, EC 2.7.2.4
   ATP + L-aspartate => ADP + L-aspartyl-4-phosphate  (system)
   Genes: WP_005644773.1 or WP_005646216.1
2. aspartate semialdehyde dehydrogenase;aspartate-beta-semialdehyde dehydrogenase;aspartate-semialdehyde dehydrogenase, EC 1.2.1.11
   L-aspartate 4-semialdehyde + NADP+ + phosphate <=> L-aspartyl-4-phosphate + NADPH + H+  (system)
   Genes: WP_005644082.1

spermidine biosynthesis II
1. aspartate kinase;aspartokinase, EC 2.7.2.4
   ATP + L-aspartate => ADP + L-aspartyl-4-phosphate  (system)
   Genes: WP_005644773.1 or WP_005646216.1
2. aspartate semialdehyde dehydrogenase;aspartate-beta-semialdehyde dehydrogenase;aspartate-semialdehyde dehydrogenase, EC 1.2.1.11
   L-aspartate 4-semialdehyde + NADP+ + phosphate <=> L-aspartyl-4-phosphate + NADPH + H+  (system)
   Genes: WP_005644082.1

L-glutamate degradation II
1. aspartate ammonia-lyase, EC 4.3.1.1
   L-aspartate <=> ammonium + fumarate  (system)
   Genes: WP_005644377.1
2. aspartate aminotransferase;aspartate transaminase, EC 2.6.1.1
   2-oxoglutarate + L-aspartate <=> L-glutamate + oxaloacetate  (system)
   Genes: WP_005645322.1

L-asparagine biosynthesis II
1. L-aspartate:ammonia ligase (AMP-forming);asparagine synthetase, EC 6.3.1.1
   ammonium + ATP + L-aspartate => AMP + L-asparagine + diphosphate + H+  (system)
   Genes: WP_005644375.1

L-arginine biosynthesis III (via N-acetyl-L-citrulline)
1. arginosuccinate synthetase;argininosuccinate synthase, EC 6.3.4.5
   ATP + L-aspartate + L-citrulline => AMP + L-arginino-succinate + diphosphate + H+  (system)
   Genes: WP_005645050.1
2. argininosuccinate lyase;argininosuccinase, EC 4.3.2.1
   L-arginino-succinate <=> L-arginine + fumarate  (system)
   Genes: WP_005644324.1

nitric oxide biosynthesis II (mammals)
1. arginosuccinate synthetase;argininosuccinate synthase, EC 6.3.4.5
   ATP + L-aspartate + L-citrulline => AMP + L-arginino-succinate + diphosphate + H+  (system)
   Genes: WP_005645050.1
2. argininosuccinate lyase;argininosuccinase, EC 4.3.2.1
   L-arginino-succinate <=> L-arginine + fumarate  (system)
   Genes: WP_005644324.1

4-hydroxy-2(1H)-quinolone biosynthesis
1. anthranilate synthase, EC 4.1.3.27
   chorismate + L-glutamine <=> anthranilate + L-glutamate + H+ + pyruvate  (system)
   Genes: WP_005645344.1 or WP_005645468.1 or WP_005646356.1 or WP_075564413.1

acridone alkaloid biosynthesis
1. anthranilate synthase, EC 4.1.3.27
   chorismate + L-glutamine <=> anthranilate + L-glutamate + H+ + pyruvate  (system)
   Genes: WP_005645344.1 or WP_005645468.1 or WP_005646356.1 or WP_075564413.1

glycogen degradation I
1. amylomaltase;maltotriose alpha-1,4-glucanotransferase;maltotriose 4-alpha-glucanotransferase;maltotriose alpha-1,4-D-glucanotransferase, EC 2.4.1.25
   D-Glucose + maltotetraose <=> Maltose + maltotriose  (system)
   Genes: WP_075564412.1
2. phosphoglucomutase;alpha-phosphoglucomutase, EC 5.4.2.2
   alpha-D-glucopyranose 1-phosphate <=> D-glucose-6-phosphate  (system)
   Genes: WP_005644422.1

L-alanine biosynthesis I
1. alanine racemase, EC 5.1.1.1
   L-alanine <=> D-alanine  (system)
   Genes: WP_005644908.1

L-alanine degradation I
1. alanine racemase, EC 5.1.1.1
   L-alanine <=> D-alanine  (system)
   Genes: WP_005644908.1

L-alanine biosynthesis II
1. alanine aminotransferase;alanine:2-oxoglutarate aminotransferase;alanine transaminase;glutamatemdashpyruvate aminotransferase;L-alanine:2-oxoglutarate aminotransferase, EC 2.6.1.2
   2-oxoglutarate + L-alanine <=> L-glutamate + pyruvate  (system)
   Genes: DQN30_RS04455

L-alanine degradation III
1. alanine aminotransferase;alanine:2-oxoglutarate aminotransferase;alanine transaminase;glutamatemdashpyruvate aminotransferase;L-alanine:2-oxoglutarate aminotransferase, EC 2.6.1.2
   2-oxoglutarate + L-alanine <=> L-glutamate + pyruvate  (system)
   Genes: DQN30_RS04455

adenine and adenosine salvage I
1. adenosine phosphorylase, EC 2.4.2.1
   adenosine + phosphate <=> adenine + alpha-D-ribose-1-phosphate  (system)
   Genes: deoD
2. adenine phosphoribosyltransferase, EC 2.4.2.7
   adenine + 5-phospho-alpha-D-ribose 1-diphosphate => AMP + diphosphate  (system)
   Genes: WP_005646519.1

adenine and adenosine salvage II
1. adenine phosphoribosyltransferase, EC 2.4.2.7
   adenine + 5-phospho-alpha-D-ribose 1-diphosphate => AMP + diphosphate  (system)
   Genes: WP_005646519.1

adenine and adenosine salvage V
1. adenosine phosphorylase, EC 2.4.2.1
   adenosine + phosphate <=> adenine + alpha-D-ribose-1-phosphate  (system)
   Genes: deoD

autoinducer AI-2 biosynthesis I
1. S-adenosylhomocysteine nucleosidase, EC 3.2.2.9
   S-adenosyl-L-homocysteine + H2O => adenine + S-ribosyl-L-homocysteine  (system)
   Genes: WP_005646574.1
2. S-ribosylhomocysteine lyase, EC 4.4.1.21
   S-ribosyl-L-homocysteine => autoinducer 2 + L-homocysteine  (system)
   Genes: WP_005644433.1

autoinducer AI-2 biosynthesis II (Vibrio)
1. S-adenosylhomocysteine nucleosidase, EC 3.2.2.9
   S-adenosyl-L-homocysteine + H2O => adenine + S-ribosyl-L-homocysteine  (system)
   Genes: WP_005646574.1
2. S-ribosylhomocysteine lyase, EC 4.4.1.21
   S-ribosyl-L-homocysteine => autoinducer 2 + L-homocysteine  (system)
   Genes: WP_005644433.1

fatty acid beta-oxidation (peroxisome, yeast)
1. fatty acid:CoA ligase (AMP-forming);Long-chain-fatty-acid--CoA ligase 5;fatty acid-CoA ligase;Long-chain-fatty-acid--CoA ligase ACSBG1;short chain acyl-CoA synthetase;Long-chain-fatty-acid--CoA ligase 6;fatty acyl-CoA synthetase;Long-chain-fatty-acid--CoA ligase 3;2,3,4-saturated fatty acyl-CoA ligase;long-chain acyl-CoA synthetase;Long-chain-fatty-acid--CoA ligase ACSBG2;Long-chain-fatty-acid--CoA ligase 4, EC 6.2.1.3
   ATP + CoA + CPD66-39 => AMP + diphosphate + Saturated-Fatty-Acyl-CoA  (system)
   Genes: WP_005645934.1 or WP_075564387.1

fatty acid beta-oxidation I
1. fatty acid:CoA ligase (AMP-forming);Long-chain-fatty-acid--CoA ligase 5;fatty acid-CoA ligase;Long-chain-fatty-acid--CoA ligase ACSBG1;short chain acyl-CoA synthetase;Long-chain-fatty-acid--CoA ligase 6;fatty acyl-CoA synthetase;Long-chain-fatty-acid--CoA ligase 3;2,3,4-saturated fatty acyl-CoA ligase;long-chain acyl-CoA synthetase;Long-chain-fatty-acid--CoA ligase ACSBG2;Long-chain-fatty-acid--CoA ligase 4, EC 6.2.1.3
   ATP + CoA + CPD66-39 => AMP + diphosphate + Saturated-Fatty-Acyl-CoA  (system)
   Genes: WP_005645934.1 or WP_075564387.1

fatty acid beta-oxidation II (peroxisome)
1. fatty acid:CoA ligase (AMP-forming);Long-chain-fatty-acid--CoA ligase 5;fatty acid-CoA ligase;Long-chain-fatty-acid--CoA ligase ACSBG1;short chain acyl-CoA synthetase;Long-chain-fatty-acid--CoA ligase 6;fatty acyl-CoA synthetase;Long-chain-fatty-acid--CoA ligase 3;2,3,4-saturated fatty acyl-CoA ligase;long-chain acyl-CoA synthetase;Long-chain-fatty-acid--CoA ligase ACSBG2;Long-chain-fatty-acid--CoA ligase 4, EC 6.2.1.3
   ATP + CoA + CPD66-39 => AMP + diphosphate + Saturated-Fatty-Acyl-CoA  (system)
   Genes: WP_005645934.1 or WP_075564387.1

fatty acid beta-oxidation VI (peroxisome)
1. fatty acid:CoA ligase (AMP-forming);Long-chain-fatty-acid--CoA ligase 5;fatty acid-CoA ligase;Long-chain-fatty-acid--CoA ligase ACSBG1;short chain acyl-CoA synthetase;Long-chain-fatty-acid--CoA ligase 6;fatty acyl-CoA synthetase;Long-chain-fatty-acid--CoA ligase 3;2,3,4-saturated fatty acyl-CoA ligase;long-chain acyl-CoA synthetase;Long-chain-fatty-acid--CoA ligase ACSBG2;Long-chain-fatty-acid--CoA ligase 4, EC 6.2.1.3
   ATP + CoA + CPD66-39 => AMP + diphosphate + Saturated-Fatty-Acyl-CoA  (system)
   Genes: WP_005645934.1 or WP_075564387.1

L-cysteine biosynthesis I
1. serine acetyltransferase;serine O-acetyltransferase, EC 2.3.1.30
   acetyl-CoA + L-serine => O-acetyl-L-serine + CoA  (system)
   Genes: WP_005646143.1
2. cysteine synthase;L-cysteine synthase;O-acetylserine sulfhydrylase, EC 2.5.1.47
   O-acetyl-L-serine + hydrogen sulfide <=> acetate + L-cysteine + H+  (system)
   Genes: WP_005645685.1

N-acetylneuraminate and N-acetylmannosamine degradation I
1. N-acetylneuraminate lyase, EC 4.1.3.3
   Neu5Ac <=> N-Acetyl-D-mannosamine + pyruvate  (system)
   Genes: WP_005646248.1
2. N-acetylmannosamine kinase, EC 2.7.1.60
   ATP + N-Acetyl-D-mannosamine => ADP + N-acetyl-D-mannosamine 6-phosphate + H+  (system)
   Genes: WP_005646250.1

N-acetylneuraminate and N-acetylmannosamine degradation II
1. N-acetylneuraminate lyase, EC 4.1.3.3
   Neu5Ac <=> N-Acetyl-D-mannosamine + pyruvate  (system)
   Genes: WP_005646248.1

phosphate acquisition
1. acid phosphatase;purple acid phosphatase;acid phosphatase / phosphotransferase, EC 3.1.3.2
   Orthophosphoric-Monoesters + H2O => Alcohols + phosphate  (system)
   Genes: WP_005644499.1

pyruvate fermentation to (R)-acetoin I
1. pyruvate:pyruvate acetaldehydetransferase (decarboxylating);alpha-acetolactate synthase;(S)-2-acetolactate synthase, EC 2.2.1.6
   H+ + 2 pyruvate => (S)-2-acetolactate + CO2  (system)
   Genes: WP_005644330.1 or WP_005645007.1 or WP_005645065.1